iCN718 strain model 470.2122: Reactions with no subsystem
Organism: Acinetobacter baumannii strain 470.2122
67 reactions and 28 genes.

1. Mannose 1 phosphate guanylyltransferase, EC 2.7.7.13
   GTP C10H12N5O14P3 + H+ + D-Mannose 1-phosphate ⇌ GDP-D-mannose + Diphosphate  (cytosol)

2. EXOPOLYS
   2.794 DTDP-L-rhamnose + 0.265 GDP-D-mannose + 2.117 D-Glucose → 2.794 DTDP C10H13N2O11P2 + 0.265 UDP C9H11N2O12P2  (cytosol)

3. UMP kinase, EC 2.7.4.14, 2.7.4.22, 2.7.4.4
   ATP C10H12N5O13P3 + UMP C9H11N2O9P ⇌ ADP C10H12N5O10P2 + UDP C9H11N2O12P2  (cytosol)
   Genes: ABAYE2062 or ABAYE1577

4. Hydroxypyruvate isomerase, EC 5.3.1.22
   Hydroxypyruvate ⇌ 2-Hydroxy-3-oxopropanoate  (cytosol)
   Genes: ABAYE3188

5. L-aspartate oxidase, EC 1.4.3.16, 1.4.3.2
   L-Aspartate + H2O + O2 → Hydrogen peroxide + Ammonium + Oxaloacetate  (cytosol)
   Genes: ABAYE0935

6. Coproporphyrinogen oxidase (O2 required), EC 1.3.3.3
   Coproporphyrinogen III + 2 H+ + O2 → 2 CO2 + 2 H2O + Protoporphyrinogen IX  (cytosol)
   Genes: ABAYE0378

7. Acetate transporter
   Acetate [extracellular space] → Acetate [cytosol]

8. Inorganic phosphate exchange, diffusion
   Phosphate [cytosol] → Phosphate [extracellular space]
   Genes: ABAYE2820

9. 2-dehydro-3-deoxy-phosphogluconate aldolase, EC 4.1.3.16, 4.1.3.42
   4 Hydroxy 2 oxoglutarate C5H4O6 ⇌ Glyoxylate + Pyruvate  (cytosol)
   Genes: ABAYE3280

10. Glycolate dehydrogenase (NAD), EC 1.1.1.26, 1.1.1.29, 1.1.1.79
   Glyoxylate + H+ + NADH ⇌ Glycolate C2H3O3 + NAD+  (cytosol)

11. Glycolate dehydrogenase (NADP), EC 1.1.1.79
   Glyoxylate + H+ + NADPH ⇌ Glycolate C2H3O3 + NADP+  (cytosol)

12. Methylisocitrate lyase, EC 4.1.3.30
   Methylisocitrate ⇌ Pyruvate + Succinate  (cytosol)
   Genes: ABAYE3793

13. Acetolactate synthase (step 2)
   2-(alpha-Hydroxyethyl)thiamine diphosphate + Pyruvate → (S)-2-Acetolactate + Thiamine diphosphate  (cytosol)
   Genes: (ABAYE2836 or ABAYE3239 or ABAYE3240) or ABAYE1030 or ABAYE0157 or (ABAYE1947 and ABAYE1948)

14. PDC
   2-(alpha-Hydroxyethyl)thiamine diphosphate ⇌ Acetaldehyde + Thiamine diphosphate  (cytosol)
   Genes: ABAYE1030

15. GGTP1
   5-l-glutamyl-peptide + Taurine C2H7NO3S → 5-l-glutamyl-taurine + Peptide  (cytosol)
   Genes: ABAYE2905

16. GGTP2
   5-l-glutamyl-peptide + Se-methylselenocysteine → Gamma-gamma-se-methylselenocysteine + Peptide  (cytosol)
   Genes: ABAYE2905

17. (3R)-3-Hydroxybutanoyl-CoA hydro-lyase, EC 4.2.1.55
   (R)-3-Hydroxybutyryl-CoA ⇌ Crotonoyl-CoA + H2O  (cytosol)
   Genes: ABAYE2836 or ABAYE3239 or ABAYE3240

18. Valine transaminase, EC 2.6.1.42, 2.6.1.6
   2-Oxoglutarate + L-Valine ⇌ 3-Methyl-2-oxobutanoate + L-Glutamate  (cytosol)
   Genes: ABAYE0483

19. PROTEIN
   0.488 L-Alanine + 0.281 L-Arginine + 0.229 L-Asparagine + 0.229 L-Aspartate + 40 ATP C10H12N5O13P3 + 0.087 L-Cysteine + 0.25 L-Glutamine + 0.25 L-Glutamate + 0.582 Glycine + 0.09 L-Histidine + 0.276 L-Isoleucine + 0.428 L-Leucine + 0.326 L-Lysine + 0.146 L-Methionine + 0.176 L-Phenylalanine + 0.21 L-Proline + 0.205 L-Serine + 0.241 L-Threonine + 0.054 L-Tryptophan + 0.131 L-Tyrosine + 0.402 L-Valine → 40 ADP C10H12N5O10P2 + 40 Phosphate + protein  (cytosol)

20. MTAM_1
   5-Formyltetrahydrofolate + 2 H+ ⇌ H2O + 5,10-Methenyltetrahydrofolate  (cytosol)

21. Sodium transport (uniport)
   Sodium [extracellular space] ⇌ Sodium [cytosol]

22. O2 transport  diffusion
   O2 [extracellular space] ⇌ O2 [cytosol]

23. Undecaprenyl diphosphate synthase, EC 2.5.1, 2.5.1.31, 2.5.1.
   Farnesyl diphosphate + 8 Isopentenyl diphosphate → 8 Diphosphate + Undecaprenyl diphosphate  (cytosol)

24. 4-(cytidine 5'-diphospho)-2-C-methyl-D-erythritol kinase, EC 2.7.1.148
   4-(cytidine 5'-diphospho)-2-C-methyl-D-erythritol + ATP C10H12N5O13P3 → 2-phospho-4-(cytidine 5'-diphospho)-2-C-methyl-D-erythritol + ADP C10H12N5O10P2 + H+  (cytosol)

25. Isopentenyl-diphosphate D-isomerase, EC 5.3.3.2
   Isopentenyl diphosphate → Dimethylallyl diphosphate  (cytosol)

26. 1-hydroxy-2-methyl-2-(E)-butenyl 4-diphosphate reductase (dmpp), EC 1.17.1.2
   1-hydroxy-2-methyl-2-(E)-butenyl 4-diphosphate + H+ + NADH → Dimethylallyl diphosphate + H2O + NAD+  (cytosol)

27. ATP synthase (four protons for one ATP), EC 3.6.3.14
   ADP C10H12N5O10P2 [cytosol] + 4 H+ [extracellular space] + Phosphate [cytosol] ⇌ ATP C10H12N5O13P3 [cytosol] + H2O [cytosol] + 3 H+ [cytosol]

28. PYR5CD2
   1-Pyrroline-5-carboxylate + 2 H2O + NADP+ → L-Glutamate + H+ + NADH  (cytosol)

29. L arabinoase extracellular transport
   L-Arabinose [extracellular space] → L-Arabinose [cytosol]

30. D-galactose transport via ABC system, EC 3.6.3.17
   ATP C10H12N5O13P3 [cytosol] + D-Galactose [extracellular space] + H2O [cytosol] → ADP C10H12N5O10P2 [cytosol] + D-Galactose [cytosol] + H+ [cytosol] + Phosphate [cytosol]

31. Mannose transport via ABC transporter
   ATP C10H12N5O13P3 [cytosol] + H2O [cytosol] + D-Mannose [extracellular space] → ADP C10H12N5O10P2 [cytosol] + H+ [cytosol] + D-Mannose [cytosol] + Phosphate [cytosol]

32. Glycerol transport via channel
   Glycerol [cytosol] → Glycerol [extracellular space]

33. D xylose reversible transport
   D-Xylose [extracellular space] → D-Xylose [cytosol]

34. D-ribose transport via ABC system, EC 3.6.3.17
   ATP C10H12N5O13P3 [cytosol] + H2O [cytosol] + D-Ribose [extracellular space] → ADP C10H12N5O10P2 [cytosol] + H+ [cytosol] + Phosphate [cytosol] + D-Ribose [cytosol]

35. L-rhamnose transport (ATP-dependent)
   ATP C10H12N5O13P3 [cytosol] + H2O [cytosol] + L-Rhamnose [extracellular space] → ADP C10H12N5O10P2 [cytosol] + H+ [cytosol] + Phosphate [cytosol] + L-Rhamnose [cytosol]

36. D-aspartate transport, extracellular
   D-Aspartate [cytosol] → D-Aspartate [extracellular space]

37. Maltotriose transport via ABC system, EC 3.6.3
   ATP C10H12N5O13P3 [cytosol] + H2O [cytosol] + Maltotriose C18H32O16 [extracellular space] → ADP C10H12N5O10P2 [cytosol] + H+ [cytosol] + Maltotriose C18H32O16 [cytosol] + Phosphate [cytosol]

38. Inositol transport in via ABC transport
   ATP C10H12N5O13P3 [cytosol] + H2O [cytosol] + Myo-Inositol [extracellular space] → ADP C10H12N5O10P2 [cytosol] + H+ [cytosol] + Myo-Inositol [cytosol] + Phosphate [cytosol]

39. Propionate transport inout via proton symport
   H+ [extracellular space] + Propionate (n-C3:0) [extracellular space] → H+ [cytosol] + Propionate (n-C3:0) [cytosol]

40. D malate transport in via proton symport
   H+ [extracellular space] + D-Malate [extracellular space] → H+ [cytosol] + D-Malate [cytosol]

41. Pyruvate transport in via proton symport
   H+ [extracellular space] + Pyruvate [extracellular space] → H+ [cytosol] + Pyruvate [cytosol]

42. LACLt2
   L-Lactate [extracellular space] ⇌ L-Lactate [cytosol]
   Genes: ABAYE3799

43. 2-Oxobutanoate transport (transport mechanism unknown - evidence from biolog data)
   2-Oxobutanoate [extracellular space] ⇌ 2-Oxobutanoate [cytosol]

44. 2-Oxobutanoate formate lyase, EC 2.3.1, 2.3.1.54
   2-Oxobutanoate + CoA → Formate + Propanoyl-CoA  (cytosol)

45. GAR transformylase-T, EC 2.1.2, 2.1.2.-
   ATP C10H12N5O13P3 + Formate + N1-(5-Phospho-D-ribosyl)glycinamide → ADP C10H12N5O10P2 + N2-Formyl-N1-(5-phospho-D-ribosyl)glycinamide + H+ + Phosphate  (cytosol)
   Genes: ABAYE2179

46. FGFT
   N2-Formyl-N1-(5-phospho-D-ribosyl)glycinamide + 3 H+ + 5,6,7,8-Tetrahydrofolate → N1-(5-Phospho-D-ribosyl)glycinamide + H2O + 5,10-Methenyltetrahydrofolate  (cytosol)
   Genes: ABAYE0888 or ABAYE2179

47. Purine-nucleoside phosphorylase (Adenosine), EC 2.4.2.1
   Adenosine + Phosphate ⇌ Adenine + Alpha-D-Ribose 1-phosphate  (cytosol)
   Genes: ABAYE0062

48. Glycine oxidase, EC 1.4.3.19, 1.4.3.3
   Glycine + H2O + O2 → Glyoxylate + Hydrogen peroxide + Ammonium  (cytosol)
   Genes: ABAYE2910

49. HPOXR
   2 Hydrogen peroxide → 2 H2O + 2 O2  (cytosol)

50. Methyl cis aconitase
   2-Methylcitrate → Methylisocitrate  (cytosol)

51. 3-oxopropionyl-CoA:NAD+ oxidoreductase
   H+ + Malonyl CoA C24H33N7O19P3S + NADPH → 3-oxopropionyl-CoA + H2O + NADP+  (cytosol)

52. 3-hydroxypropionyl-CoA:NADP+ oxidoreductase, EC 1.1.1.-
   3-oxopropionyl-CoA + H+ + NADPH → 3-Hydroxypropionyl-CoA + NADP+  (cytosol)

53. Citrate lyase, EC 4.1.3.6
   Citrate → Acetate + Oxaloacetate  (cytosol)

54. GLCD
   D-Glucose + NADP+ → D-Gluconate + NADPH  (cytosol)
   Genes: ABAYE0351

55. ARApts
   Phosphoenolpyruvate [cytosol] + D-Xylose [extracellular space] → Pyruvate [cytosol] + D-Xylulose 5-phosphate [cytosol]

56. XYLpts
   D-Xylose [extracellular space] → D-Xylulose 5-phosphate [cytosol]

57. Nitrite transport, extracellular
   Nitrite [extracellular space] → Nitrite [cytosol]
   Genes: ABAYE1150 or ABAYE1768 or ABAYE1785

58. DNA
   4.4 ATP C10H12N5O13P3 + 0.987 DATP C10H12N5O12P3 + 0.631 DCTP C9H12N3O13P3 + 0.631 DGTP C10H12N5O13P3 + 0.987 DTTP C10H13N2O14P3 → 4.4 ADP C10H12N5O10P2 + 4.4 Phosphate + 3.237 Diphosphate  (cytosol)

59. Dna sink transport reaction
   →

60. RNA
   2.045 ATP C10H12N5O13P3 + 0.686 CTP C9H12N3O14P3 + 0.92 GTP C10H12N5O14P3 + 0.689 UTP C9H11N2O15P3 → 1.25 ADP C10H12N5O10P2 + 1.25 Phosphate + 3.091 Diphosphate + RNA c  (cytosol)

61. CAV
   0.163 CoA + 0.159 FAD + 0.274 FMN C17H19N4O9P + 0.405 Menaquinone 8 + 0.188 NAD+ + 0.168 NADP+ + 0.739 Pyridoxine + 0.281 5,6,7,8-Tetrahydrofolate → Cav c  (cytosol)

62. PHOSPHOLIPID
   0.12 2-Acyl-sn-glycero-3-phosphoethanolamine (n-C16:0) + 0.168 Cardiolipin (tetrahexadecanoyl, n-C16:0) + 0.548 Phosphatidylethanolamine (dihexadecanoyl, n-C16:0) + 0.302 Phosphatidylglycerol (dihexadecanoyl, n-C16:0) → Phospholipid c  (cytosol)

63. LIPIDS
   0.157 Beta hydroxy dodecanoic acid + 0.058 Decanoyl acyl carrier protein + 0.185 Dodecanoyl-ACP + 0.067 Heptadecanoyl-ACP + 0.06 Heptadecenoyl-ACP + 1.082 Hexanoyl acyl carrier protein + 0.74 Hexadecenoyl-ACP + 0.032 Octanoyl acyl carrier protein + 1.443 Octadecenoyl-ACP + 0.012 Pentadecanoyl-ACP + 0.013 Tetradecanoyl-ACP → 3.692 Acyl carrier protein + Lipids c  (cytosol)

64. LPS_1
   0.079 Beta hydroxy dodecanoic acid + 0.071 Beta hydroxy tetradecanoic acid + 0.037 Dodecanoyl-ACP + 0.018 DTDP-L-rhamnose + 0.821 D-Glucose + 0.014 Hexanoyl acyl carrier protein + 0.182 3-Deoxy-D-manno-2-octulosonate + 0.009 Octanoyl acyl carrier protein + 0.008 Octadecenoyl-ACP + 0.255 UDP N acetyl D galactosamine C17H25N3O17P2 + 0.365 UDP-N-acetyl-D-glucosamine + 0.656 UDPgalactose → 0.068 Acyl carrier protein + 0.068 DTDP C10H13N2O11P2 + Lps c + 1.276 UDP C9H11N2O12P2  (cytosol)

65. 5-methyltetrahydropteroyltriglutamate methyltransferase
   S-Adenosyl-L-homocysteine + H+ + 5 Methyltetrahydropteroyltri L glutamate C25H36N8O12 → S-Adenosyl-L-methionine + Tetrahydropteroyltri L glutamate C24H34N8O12  (cytosol)

66. ABAH
   2-Octaprenyl-3-methyl-6-methoxy- 1,4-benzoquinol + S-Adenosyl-L-methionine ⇌ S-Adenosyl-L-homocysteine + H+ + Ubiquinone-8  (cytosol)
   Genes: ABAYE3834

67. Homocysteine S-methyltransferase, EC 2.1.1, 2.1.1.10
   S-Adenosyl-L-methionine + L-Homocysteine → S-Adenosyl-L-homocysteine + H+ + L-Methionine  (cytosol)
   Genes: ABAYE2871

Genes: ABAYE3188, ABAYE3793, ABAYE2062, ABAYE1577, ABAYE0935, ABAYE0378, ABAYE2820, ABAYE3280, ABAYE2905, ABAYE1030, ABAYE2836, ABAYE3239, ABAYE3240, ABAYE0483, ABAYE0888, ABAYE2179, ABAYE0157, ABAYE1947, ABAYE1948, ABAYE3799, ABAYE0062, ABAYE3834, ABAYE2871, ABAYE2910, ABAYE0351, ABAYE1150, ABAYE1768, ABAYE1785